One subsystem of Generated by homology with MetaCyc database (JunGeng/Microbiota-D3), a genome-scale metabolic model of Blautia obeum ATCC 29174: 3 reactions and 3 genes.

1. glycerol-3-phosphate dehydrogenase, EC 1.1.1.94
   glycerone phosphate + NADH-P-OR-NOP + H+ → sn-glycerol 3-phosphate + NAD(P)+  (system)
   Genes: WP_005425386.1

2. phosphatidate cytidylyltransferase;CTP:phosphatidate cytidyltransferase;CDP-diacylglycerol synthase, EC 2.7.7.41
   CTP + 1-acyl-2-hexadecenoyl-sn-glycero-3-phosphate + H+ → CDP-DAG + diphosphate  (system)
   Genes: NQ503_RS07220 [WP_005422555.1]

3. phosphate acyltransferase
   Acyl-[acyl-carrier protein] + phosphate ⇌ Acyl carrier protein + Acyl-Phosphates  (system)
   Genes: plsX [WP_005424334.1]

Genes: WP_005425386.1, NQ503_RS07220, plsX

Subsystem: CDP-diacylglycerol biosynthesis III